Metabolic pathways - Streptomyces moderatus (part 5 of 5)
KEGG pathway smod01100
Organism: Streptomyces moderatus (Prokaryotes > Bacteria > Actinomycetota > Streptomyces)
Projected from a reference pathway through KEGG orthologs, so not all of it need apply to this organism.
Only part of this genome's gene assignments is listed here.

Further reactions:
Nicotinate D-ribonucleotide <=> Nicotinate. Nicotinate D-ribonucleotide + Diphosphate + ADP + Orthophosphate <=> Nicotinate + 5-Phospho-alpha-D-ribose 1-diphosphate + ATP + H2O + H+ (R01724, EC 6.3.4.21). Catalysed by nicotinate phosphoribosyltransferase: POD33_35510.
Nicotinate D-ribonucleotide <=> Deamino-NAD+. Deamino-NAD+ + H2O <=> AMP + Nicotinate D-ribonucleotide (R03004, EC 3.6.1.22). Catalysed by NAD+ diphosphatase: nudC (POD33_19205).
dGDP <=> dGTP. dGTP + Pyruvate <=> dGDP + Phosphoenolpyruvate (R01858, EC 2.7.1.40). Catalysed by pyruvate kinase: pyk.
dCDP <=> dCMP. ATP + dCMP <=> ADP + dCDP (R01665, EC 2.7.4.25). Catalysed by CMP/dCMP kinase: cmk.
Links Enzyme N6-(lipoyl)lysine + 4-Methyl-2-oxopentanoate and [Dihydrolipoyllysine-residue (2-methylpropanoyl)transferase] S-(3-methylbutanoyl)dihydrolipoyllysine. 4-Methyl-2-oxopentanoate + Enzyme N6-(lipoyl)lysine <=> [Dihydrolipoyllysine-residue (2-methylpropanoyl)transferase] S-(3-methylbutanoyl)dihydrolipoyllysine + CO2 (R01702, EC 1.2.4.4). Catalysed by 2-oxoisovalerate dehydrogenase E1 component subunit alpha: pdhA.
L-Alanine <=> Pyruvate. L-Alanine + NAD+ + H2O <=> Pyruvate + Ammonia + NADH + H+ (R00396, EC 1.4.1.1). Catalysed by alanine dehydrogenase: ald (POD33_26440).
L-Alanine <=> D-Alanine (R00401, EC 5.1.1.1). Catalysed by alanine racemase: alr (POD33_16840).
Formate <=> CO2. Formate + NAD+ <=> H+ + CO2 + NADH (R00519, EC 1.17.1.9). Catalysed by formate dehydrogenase subunit gamma: POD33_27035.
Formyl-CoA + Oxalate <=> Oxalyl-CoA + Formate. Formyl-CoA + Oxalate <=> Formate + Oxalyl-CoA (R07290, EC 2.8.3.16). Catalysed by formyl-CoA transferase: frc (POD33_32540).
4-Guanidinobutanamide <=> 4-Guanidinobutanoate. 4-Guanidinobutanamide + H2O <=> 4-Guanidinobutanoate + Ammonia (R03180, EC 3.5.1.4). Catalysed by amidase: POD33_00055.
Indole <=> L-Tryptophan. L-Serine + Indole <=> L-Tryptophan + H2O (R00674, EC 4.2.1.20). Catalysed by tryptophan synthase alpha chain: trpA.
Androstenedione <=> Androsta-1,4-diene-3,17-dione. Androstenedione + Acceptor <=> Androsta-1,4-diene-3,17-dione + Reduced acceptor (R09884, EC 1.3.99.4). Catalysed by 3-oxosteroid 1-dehydrogenase: kstD (POD33_15895).
3-Hydroxy-9,10-secoandrosta-1,3,5(10)-triene-9,17-dione <=> 3,4-Dihydroxy-9,10-secoandrosta-1,3,5(10)-triene-9,17-dione. 3-Hydroxy-9,10-secoandrosta-1,3,5(10)-triene-9,17-dione + Reduced FMN + Oxygen <=> 3,4-Dihydroxy-9,10-secoandrosta-1,3,5(10)-triene-9,17-dione + FMN + H2O (R09819, EC 1.14.14.12). Catalysed by 3-hydroxy-9,10-secoandrosta-1,3,5(10)-triene-9,17-dione monooxygenase reductase component: POD33_13870.
7,8-Diaminononanoate <=> 8-Amino-7-(carboxyamino)nonanoate. 7,8-Diaminononanoate + CO2 <=> 8-Amino-7-(carboxyamino)nonanoate (R12933, EC 6.3.3.3). Catalysed by dethiobiotin synthetase: bioD.
Urea <=> HCO3-. Urea + 2 H2O <=> HCO3- + 2 Ammonia (R13420, EC 3.5.1.5). Catalysed by urease subunit gamma: POD33_29630; urease subunit gamma/beta: ureA (POD33_20980).
ADP-glucose <=> alpha-Maltose 1-phosphate. ADP-glucose + D-Glucose 1-phosphate <=> ADP + alpha-Maltose 1-phosphate (R11530, EC 2.4.1.342). Catalysed by alpha-maltose-1-phosphate synthase: glgA (POD33_34515).
alpha-Maltose 1-phosphate <=> Amylose. alpha-Maltose 1-phosphate + Amylose(n) <=> Orthophosphate + Amylose(n+2) (R09994, EC 2.4.99.16). Catalysed by starch synthase (maltosyl-transferring): POD33_20520.
Starch <=> Dextrin. Starch <=> Dextrin + Maltose (R02112, EC 3.2.1.1). Catalysed by alpha-amylase: POD33_02870.
Maltodextrin <=> Maltose. Maltodextrin + H2O <=> Maltose (R11262, EC 3.2.1.1). Catalysed by alpha-amylase: POD33_02870.
Maltose <=> D-Glucose. Maltose + H2O <=> 2 D-Glucose (R00028, EC 3.2.1.20). Catalysed by alpha-glucosidase: POD33_01110, POD33_29900.
Maltose <=> D-Glucose. Amylose + n D-Glucose <=> n Maltose (R05196, EC 2.4.1.25). Catalysed by 4-alpha-glucanotransferase: malQ.
Tyramine <=> 4-Hydroxyphenylacetaldehyde. Tyramine + H2O + Oxygen <=> 4-Hydroxyphenylacetaldehyde + Ammonia + Hydrogen peroxide (R02382, EC 1.4.3.21). Catalysed by primary-amine oxidase: POD33_24180.
1,3-Diaminopropane <=> 3-Aminopropanal. 1,3-Diaminopropane + Oxygen + H2O <=> 3-Aminopropanal + Ammonia + Hydrogen peroxide (R03139, EC 1.4.3.21). Catalysed by primary-amine oxidase: POD33_24180.
Ectoine <=> 5-Hydroxyectoine. Ectoine + 2-Oxoglutarate + Oxygen <=> 5-Hydroxyectoine + Succinate + CO2 (R08050, EC 1.14.11.55). Catalysed by ectoine hydroxylase: thpD (POD33_00580).
S-(Hydroxymethyl)glutathione <=> S-Formylglutathione. S-(Hydroxymethyl)glutathione + NAD+ <=> S-Formylglutathione + NADH + H+ (R06983, EC 1.1.1.284). Catalysed by S-(hydroxymethyl)glutathione dehydrogenase / alcohol dehydrogenase: POD33_26885.
Dopamine <=> 3,4-Dihydroxyphenylacetaldehyde. Dopamine + H2O + Oxygen <=> 3,4-Dihydroxyphenylacetaldehyde + Ammonia + Hydrogen peroxide (R04300, EC 1.4.3.21). Catalysed by primary-amine oxidase: POD33_24180.
Propanoate <=> Propanoyl-CoA. ATP + Propanoate + CoA <=> AMP + Diphosphate + Propanoyl-CoA (R00925, EC 6.2.1.1). Catalysed by acetyl-CoA synthetase: acs, acsA.
D-Tagatose 6-phosphate <=> D-Tagatose 1,6-bisphosphate. D-Tagatose 6-phosphate + ATP <=> D-Tagatose 1,6-bisphosphate + ADP (R03236, EC 2.7.1.11). Catalysed by ATP-dependent phosphofructokinase / diphosphate-dependent phosphofructokinase: POD33_02305, POD33_29730.
Glycerone <=> Glycerone phosphate. Phosphoenolpyruvate + Glycerone <=> Pyruvate + Glycerone phosphate (R01012, EC 2.7.1.121). Catalysed by phosphoenolpyruvate---glycerone phosphotransferase subunit DhaK: dhaK (POD33_31725); phosphoenolpyruvate---glycerone phosphotransferase subunit DhaL: dhaL (POD33_31720).
4-Aminobutyraldehyde <=> 4-Aminobutanoate. 4-Aminobutyraldehyde + NADP+ + H2O <=> 4-Aminobutanoate + NADPH + H+ (R01986, EC 1.2.1.3). Catalysed by aldehyde dehydrogenase (NAD+): POD33_26880.
4-Aminobutyraldehyde <=> 4-Aminobutanoate. 4-Aminobutyraldehyde + NAD+ + H2O <=> 4-Aminobutanoate + NADH + H+ (R02549, EC 1.2.1.3). Catalysed by aldehyde dehydrogenase (NAD+): POD33_26880.
N-Methylputrescine <=> 1-Methylpyrrolinium. N-Methylputrescine + Oxygen + H+ <=> 1-Methylpyrrolinium + Hydrogen peroxide + Ammonia (R04027, EC 1.4.3.21). Catalysed by primary-amine oxidase: POD33_24180.
3,4-Dihydroxymandelaldehyde <=> 3,4-Dihydroxyphenylethyleneglycol. 3,4-Dihydroxyphenylethyleneglycol + NAD+ <=> 3,4-Dihydroxymandelaldehyde + NADH + H+ (R04880, EC 1.1.1.1). Catalysed by S-(hydroxymethyl)glutathione dehydrogenase / alcohol dehydrogenase: POD33_26885; acetaldehyde dehydrogenase / alcohol dehydrogenase: adhE.
L-Glutamate 5-semialdehyde <=> L-Glutamate. L-Glutamate 5-semialdehyde + NAD+ + H2O <=> L-Glutamate + NADH + H+ (R00245, EC 1.2.1.88). Catalysed by 1-pyrroline-5-carboxylate dehydrogenase: pruA.
Raffinose <=> Sucrose. Raffinose + H2O <=> D-Galactose + Sucrose (R01103, EC 3.2.1.22). Catalysed by alpha-galactosidase: POD33_30855.
Melibiose <=> D-Glucose. Melibiose + H2O <=> D-Galactose + D-Glucose (R01101, EC 3.2.1.22). Catalysed by alpha-galactosidase: POD33_30855.
D-Gal alpha 1->6D-Gal alpha 1->6D-Glucose <=> D-Galactose. D-Gal alpha 1->6D-Gal alpha 1->6D-Glucose + H2O <=> D-Galactose + Melibiose (R05549, EC 3.2.1.22). Catalysed by alpha-galactosidase: POD33_30855.
Raffinose <=> Stachyose. Stachyose + H2O <=> Raffinose + D-Galactose (R03634, EC 3.2.1.22). Catalysed by alpha-galactosidase: POD33_30855.
sn-Glycerol 3-phosphate <=> Glycerone phosphate. sn-Glycerol 3-phosphate + NAD+ <=> Glycerone phosphate + NADH + H+ (R00842, EC 1.1.1.94). Catalysed by glycerol-3-phosphate dehydrogenase (NAD(P)+): POD33_21215.
sn-Glycerol 3-phosphate <=> Glycerone phosphate. sn-Glycerol 3-phosphate + NADP+ <=> Glycerone phosphate + NADPH + H+ (R00844, EC 1.1.1.94). Catalysed by glycerol-3-phosphate dehydrogenase (NAD(P)+): POD33_21215.
sn-Glycerol 3-phosphate <=> Glycerol. ATP + Glycerol <=> ADP + sn-Glycerol 3-phosphate (R00847, EC 2.7.1.30). Catalysed by glycerol kinase: glpK (POD33_27200), glpK (POD33_28660), glpK (POD33_34160).
N-Acetyl-D-glucosamine 6-phosphate <=> D-Glucosamine 6-phosphate. N-Acetyl-D-glucosamine 6-phosphate + H2O <=> D-Glucosamine 6-phosphate + Acetate (R02059, EC 3.5.1.25). Catalysed by N-acetylglucosamine-6-phosphate deacetylase: nagA (POD33_13255).
N-Acetyl-D-glucosamine 6-phosphate <=> N-Acetylmuramic acid 6-phosphate. (R)-Lactate + N-Acetyl-D-glucosamine 6-phosphate <=> N-Acetylmuramic acid 6-phosphate + H2O (R08555, EC 4.2.1.126). Catalysed by N-acetylmuramic acid 6-phosphate etherase: murQ (POD33_13365).
Lactosylceramide <=> Globotriaosylceramide. H2O + Globotriaosylceramide <=> D-Galactose + Lactosylceramide (R05961, EC 3.2.1.22). Catalysed by alpha-galactosidase: POD33_30855.
Globotriaosylceramide <=> Globoside. H2O + Globoside <=> N-Acetyl-D-galactosamine + Globotriaosylceramide (R05963, EC 3.2.1.52). Catalysed by hexosaminidase: POD33_06520.
GM3 <=> GM2. GM2 + H2O <=> GM3 + N-Acetyl-D-galactosamine (R06004, EC 3.2.1.52). Catalysed by hexosaminidase: POD33_06520.
Pectate <=> 4-(4-Deoxy-alpha-D-gluc-4-enuronosyl)-D-galacturonate. Pectate <=> 4-(4-Deoxy-alpha-D-gluc-4-enuronosyl)-D-galacturonate + Pectate (R02361, EC 4.2.2.2). Catalysed by pectate lyase: POD33_00720.
CDP-diacylglycerol <=> Phosphatidylglycerophosphate. CDP-diacylglycerol + sn-Glycerol 3-phosphate <=> CMP + Phosphatidylglycerophosphate (R01801, EC 2.7.8.5). Catalysed by CDP-diacylglycerol---glycerol-3-phosphate 3-phosphatidyltransferase: pgsA (POD33_22245).
D-Glucose 6-phosphate <=> D-Glucose. ATP + D-Glucose <=> ADP + D-Glucose 6-phosphate (R00299, EC 2.7.1.2). Catalysed by glucokinase: POD33_02340, POD33_30850.
D-Glucose 6-phosphate <=> D-Fructose 6-phosphate (R00771, EC 5.3.1.9). Catalysed by glucose-6-phosphate isomerase: pgi.
D-Ornithine <=> D-Arginine. D-Arginine + H2O <=> D-Ornithine + Urea (R02458, EC 3.5.3.10). Catalysed by guanidinobutyrase / D-arginase: speB (POD33_06425).
Lactosylceramide sulfate <=> Gangliotriaosylceramide-II3 sulfate. Gangliotriaosylceramide-II3 sulfate + H2O <=> Lactosylceramide sulfate + N-Acetyl-D-galactosamine (R12963, EC 3.2.1.52). Catalysed by hexosaminidase: POD33_06520.
Cys-Gly <=> Glycine + L-Cysteine. Cys-Gly + H2O <=> L-Cysteine + Glycine (R00899, EC 3.4.11.2). Catalysed by aminopeptidase N: pepN (POD33_01690), pepN (POD33_05670), pepN (POD33_05720), pepN (POD33_10445).
R-S-Cysteinylglycine <=> S-Substituted L-cysteine. R-S-Cysteinylglycine + H2O <=> S-Substituted L-cysteine + Glycine (R04951, EC 3.4.11.2). Catalysed by aminopeptidase N: pepN.
Peptide <=> L-Proline. Peptide + H2O <=> L-Proline + Peptide (R00135, EC 3.4.11.5). Catalysed by proline iminopeptidase: pip (POD33_01515).
4-Hydroxy-2-oxoglutarate <=> Glyoxylate. 4-Hydroxy-2-oxoglutarate <=> Pyruvate + Glyoxylate (R00470, EC 4.1.3.42). Catalysed by 2-dehydro-3-deoxyphosphogluconate aldolase / (4S)-4-hydroxy-2-oxoglutarate aldolase: eda.
L-Asparagine <=> L-Aspartate. ATP + L-Aspartate + L-Glutamine + H2O <=> AMP + Diphosphate + L-Asparagine + L-Glutamate (R00578, EC 6.3.5.4). Catalysed by asparagine synthase (glutamine-hydrolysing): POD33_25260.
ITP <=> IMP. ITP + H2O <=> IMP + Diphosphate (R00720, EC 3.6.1.66). Catalysed by XTP/dITP diphosphohydrolase: rdgB.
ITP <=> IDP. ATP + IDP <=> ADP + ITP (R00722, EC 2.7.4.6). Catalysed by nucleoside-diphosphate kinase: ndk.
Ethanol <=> Acetaldehyde. Ethanol + NAD+ <=> Acetaldehyde + NADH + H+ (R00754, EC 1.1.1.1). Catalysed by S-(hydroxymethyl)glutathione dehydrogenase / alcohol dehydrogenase: POD33_26885; acetaldehyde dehydrogenase / alcohol dehydrogenase: adhE.
D-Ribose <=> D-Ribose 5-phosphate. ATP + D-Ribose <=> ADP + D-Ribose 5-phosphate (R01051, EC 2.7.1.15). Catalysed by ribokinase: rbsK (POD33_01835), POD33_06240.
Butanal <=> Butanoyl-CoA. Butanal + CoA + NAD+ <=> Butanoyl-CoA + NADH + H+ (R01172, EC 1.2.1.10). Catalysed by acetaldehyde dehydrogenase / alcohol dehydrogenase: adhE; acetaldehyde dehydrogenase: POD33_23295.
D-Xylose <=> D-Xylulose (R01432, EC 5.3.1.5). Catalysed by xylose isomerase: xylA.
Cob(I)alamin <=> Cobamide coenzyme. ATP + Cob(I)alamin <=> Triphosphate + Cobamide coenzyme (R01492, EC 2.5.1.17). Catalysed by cob(I)alamin adenosyltransferase: cobO.
Imidazole-4-acetaldehyde <=> Imidazole-4-acetate. Imidazole-4-acetaldehyde + NAD+ + H2O <=> Imidazole-4-acetate + NADH + H+ (R04065, EC 1.2.1.3). Catalysed by aldehyde dehydrogenase (NAD+): POD33_26880.
Nicotinamide D-ribonucleotide <=> NAD+. NAD+ + H2O <=> AMP + Nicotinamide D-ribonucleotide (R00103, EC 3.6.1.22). Catalysed by NAD+ diphosphatase: nudC.
Nicotinamide D-ribonucleotide <=> NAD+. ATP + Nicotinamide D-ribonucleotide <=> Diphosphate + NAD+ (R00137, EC 2.7.7.18). Catalysed by nicotinate-nucleotide adenylyltransferase: nadD.
L-Rhamnose <=> L-Rhamnulose (R02437, EC 5.3.1.14). Catalysed by L-rhamnose isomerase / sugar isomerase: rhaI (POD33_36355).
L-Rhamnulose <=> L-Rhamnulose 1-phosphate. ATP + L-Rhamnulose <=> ADP + L-Rhamnulose 1-phosphate (R03014, EC 2.7.1.5). Catalysed by rhamnulokinase: POD33_36345.
beta-D-Fructose 6-phosphate <=> alpha-D-Glucose 6-phosphate. alpha-D-Glucose 6-phosphate <=> beta-D-Fructose 6-phosphate (R02740, EC 5.3.1.9). Catalysed by glucose-6-phosphate isomerase: pgi.
2-Deoxy-D-ribose 5-phosphate <=> D-Glyceraldehyde 3-phosphate. 2-Deoxy-D-ribose 5-phosphate <=> D-Glyceraldehyde 3-phosphate + Acetaldehyde (R01066, EC 4.1.2.4). Catalysed by deoxyribose-phosphate aldolase: deoC (POD33_17830).
2-Deoxy-D-ribose 5-phosphate <=> Deoxyribose. 2-Deoxy-D-ribose 5-phosphate + ADP <=> Deoxyribose + ATP (R02750, EC 2.7.1.15). Catalysed by ribokinase: rbsK, POD33_06240.
3-Oxoacyl-[acyl-carrier protein] <=> (3R)-3-Hydroxyacyl-[acyl-carrier protein]. (3R)-3-Hydroxyacyl-[acyl-carrier protein] + NADP+ <=> 3-Oxoacyl-[acyl-carrier protein] + NADPH + H+ (R02767, EC 1.1.1.100). Catalysed by 3-oxoacyl-[acyl-carrier protein] reductase: POD33_22265.
UDP-N-acetylmuramoyl-L-alanine <=> UDP-N-acetylmuramoyl-L-alanyl-D-glutamate. ATP + UDP-N-acetylmuramoyl-L-alanine + D-Glutamate <=> ADP + Orthophosphate + UDP-N-acetylmuramoyl-L-alanyl-D-glutamate (R02783, EC 6.3.2.9). Catalysed by UDP-N-acetylmuramoylalanine--D-glutamate ligase: murD (POD33_02120).
UDPMurNAc(oyl-L-Ala-D-gamma-Glu-L-Lys-D-Ala-D-Ala) <=> MurAc(oyl-L-Ala-D-gamma-Glu-L-Lys-D-Ala-D-Ala)-diphospho-undecaprenol. UDPMurNAc(oyl-L-Ala-D-gamma-Glu-L-Lys-D-Ala-D-Ala) + di-trans,poly-cis-Undecaprenyl phosphate <=> UMP + MurAc(oyl-L-Ala-D-gamma-Glu-L-Lys-D-Ala-D-Ala)-diphospho-undecaprenol (R05629, EC 2.7.8.13). Catalysed by phospho-N-acetylmuramoyl-pentapeptide-transferase: mraY.
MurAc(oyl-L-Ala-D-gamma-Glu-L-Lys-D-Ala-D-Ala)-diphospho-undecaprenol <=> Undecaprenyl-diphospho-N-acetylmuramoyl-(N-acetylglucosamine)-L-alanyl-gamma-D-glutamyl-L-lysyl-D-alanyl-D-alanine. MurAc(oyl-L-Ala-D-gamma-Glu-L-Lys-D-Ala-D-Ala)-diphospho-undecaprenol + UDP-N-acetyl-alpha-D-glucosamine <=> Undecaprenyl-diphospho-N-acetylmuramoyl-(N-acetylglucosamine)-L-alanyl-gamma-D-glutamyl-L-lysyl-D-alanyl-D-alanine + UDP (R05662, EC 2.4.1.227). Catalysed by UDP-N-acetylglucosamine--N-acetylmuramyl-(pentapeptide) pyrophosphoryl-undecaprenol N-acetylglucosamine transferase: murG.
XTP <=> Xanthosine 5'-phosphate. XTP + H2O <=> Xanthosine 5'-phosphate + Diphosphate (R02720, EC 3.6.1.66). Catalysed by XTP/dITP diphosphohydrolase: rdgB.
Pantetheine <=> Pantetheine 4'-phosphate. ATP + Pantetheine <=> ADP + Pantetheine 4'-phosphate (R02971, EC 2.7.1.33). Catalysed by type I pantothenate kinase: coaA.
UDP-N-acetylmuramoyl-L-alanine <=> UDP-N-acetylmuramate. ATP + UDP-N-acetylmuramate + L-Alanine <=> ADP + Orthophosphate + UDP-N-acetylmuramoyl-L-alanine (R03193, EC 6.3.2.8). Catalysed by UDP-N-acetylmuramate--alanine ligase: murC (POD33_23685).
4-Trimethylammoniobutanal <=> 4-Trimethylammoniobutanoate. 4-Trimethylammoniobutanal + NAD+ + H2O <=> 4-Trimethylammoniobutanoate + NADH + H+ (R03283, EC 1.2.1.3). Catalysed by aldehyde dehydrogenase (NAD+): POD33_26880.
2-Carboxy-2,5-dihydro-5-oxofuran-2-acetate <=> 3-Carboxy-cis,cis-muconate (R03307, EC 5.5.1.2). Catalysed by 3-carboxy-cis,cis-muconate cycloisomerase: pcaB (POD33_33250).
3-Carboxy-cis,cis-muconate <=> 3,4-Dihydroxybenzoate. 3,4-Dihydroxybenzoate + Oxygen <=> 3-Carboxy-cis,cis-muconate (R01631, EC 1.13.11.3). Catalysed by protocatechuate 3,4-dioxygenase, alpha subunit: pcaG (POD33_33255); protocatechuate 3,4-dioxygenase, beta subunit: pcaH (POD33_33260).
2-Carboxy-2,5-dihydro-5-oxofuran-2-acetate <=> 2-Oxo-2,3-dihydrofuran-5-acetate. 2-Carboxy-2,5-dihydro-5-oxofuran-2-acetate <=> 2-Oxo-2,3-dihydrofuran-5-acetate + CO2 (R03470, EC 4.1.1.44). Catalysed by 3-oxoadipate enol-lactonase / 4-carboxymuconolactone decarboxylase: pcaC, pcaD.
2',3'-Cyclic AMP <=> 3'-AMP. 2',3'-Cyclic AMP + H2O <=> 3'-AMP (R03537, EC 3.1.4.16). Catalysed by 2',3'-cyclic-nucleotide 2'-phosphodiesterase / 3'-nucleotidase: POD33_01665.
3'-AMP <=> Adenosine. 3'-AMP + H2O <=> Adenosine + Orthophosphate (R01562, EC 3.1.3.6). Catalysed by 2',3'-cyclic-nucleotide 2'-phosphodiesterase / 3'-nucleotidase: POD33_01665.
2',3'-Cyclic UMP <=> 3'-UMP. 2',3'-Cyclic UMP + H2O <=> 3'-UMP (R03538, EC 3.1.4.16). Catalysed by 2',3'-cyclic-nucleotide 2'-phosphodiesterase / 3'-nucleotidase: POD33_01665.
3'-UMP <=> Uridine. 3'-UMP + H2O <=> Uridine + Orthophosphate (R01877, EC 3.1.3.6). Catalysed by 2',3'-cyclic-nucleotide 2'-phosphodiesterase / 3'-nucleotidase: POD33_01665.
Carbamate <=> Carbamoyl phosphate. ATP + Carbamate <=> ADP + Carbamoyl phosphate (R01395, EC 6.3.5.5). Catalysed by carbamoyl-phosphate synthase large subunit: carB; carbamoyl-phosphate synthase small subunit: carA.
D-Allose 6-phosphate <=> D-Allulose 6-phosphate (R09030, EC 5.3.1.6). Catalysed by ribose 5-phosphate isomerase B: POD33_05530.
L-Selenocysteine <=> L-Alanine + Hydrogen selenide. L-Selenocysteine + Reduced acceptor <=> Hydrogen selenide + L-Alanine + Acceptor (R03599, EC 4.4.1.16). Catalysed by cysteine desulfurase / selenocysteine lyase: POD33_01005.
Aminoacetone <=> Methylglyoxal. Aminoacetone + H2O + Oxygen <=> Methylglyoxal + Ammonia + Hydrogen peroxide (R02529, EC 1.4.3.21). Catalysed by primary-amine oxidase: POD33_24180.
Glutaminyl-tRNA <=> L-Glutamyl-tRNA(Gln). Glutaminyl-tRNA + L-Glutamate + Orthophosphate + ADP <=> L-Glutamyl-tRNA(Gln) + L-Glutamine + ATP + H2O (R03905, EC 6.3.5.7). Catalysed by aspartyl-tRNA(Asn)/glutamyl-tRNA(Gln) amidotransferase subunit A: POD33_06710; aspartyl-tRNA(Asn)/glutamyl-tRNA(Gln) amidotransferase subunit B: gatB (POD33_20830); aspartyl-tRNA(Asn)/glutamyl-tRNA(Gln) amidotransferase subunit C: gatC (POD33_20815).
2',3'-Cyclic CMP <=> 3'-CMP. 2',3'-Cyclic CMP + H2O <=> 3'-CMP (R03929, EC 3.1.4.16). Catalysed by 2',3'-cyclic-nucleotide 2'-phosphodiesterase / 3'-nucleotidase: POD33_01665.
3'-CMP <=> Cytidine. 3'-CMP + H2O <=> Cytidine + Orthophosphate (R02370, EC 3.1.3.6). Catalysed by 2',3'-cyclic-nucleotide 2'-phosphodiesterase / 3'-nucleotidase: POD33_01665.
Globoside <=> alpha-D-Galactosyl-(1->4)-beta-D-galactosyl-(1->4)-beta-D-glucosyl-(1<->1)-ceramide. alpha-D-Galactosyl-(1->4)-beta-D-galactosyl-(1->4)-beta-D-glucosyl-(1<->1)-ceramide + N-Acetyl-D-galactosamine <=> Globoside + H2O (R04184, EC 3.2.1.52). Catalysed by hexosaminidase: POD33_06520.
alpha-D-Galactosyl-(1->4)-beta-D-galactosyl-(1->4)-beta-D-glucosyl-(1<->1)-ceramide <=> Lactosylceramide. alpha-D-Galactosyl-(1->4)-beta-D-galactosyl-(1->4)-beta-D-glucosyl-(1<->1)-ceramide + H2O <=> D-Galactose + Lactosylceramide (R03618, EC 3.2.1.22). Catalysed by alpha-galactosidase: POD33_30855.
2-Methylbut-2-enoyl-CoA <=> (S)-2-Methylbutanoyl-CoA. (S)-2-Methylbutanoyl-CoA + Acceptor <=> 2-Methylbut-2-enoyl-CoA + Reduced acceptor (R03172, EC 1.3.8.7). Catalysed by acyl-CoA dehydrogenase: POD33_23270.
(1E)-4-Oxobut-1-ene-1,2,4-tricarboxylate <=> (1E,3E)-4-Hydroxybuta-1,3-diene-1,2,4-tricarboxylate (R07839, EC 5.3.2.8). Catalysed by 4-oxalomesaconate tautomerase: POD33_34120.
O-1-Alk-1-enyl-2-acyl-sn-glycero-3-phosphoethanolamine <=> 1-Alkenyl-2-acylglycerol. O-1-Alk-1-enyl-2-acyl-sn-glycero-3-phosphoethanolamine + H2O <=> 1-Alkenyl-2-acylglycerol + Ethanolamine phosphate (R07381, EC 3.1.4.3). Catalysed by phospholipase C: POD33_33200.
4-Carboxy-4-hydroxy-2-oxoadipate <=> (1E)-4-Oxobut-1-ene-1,2,4-tricarboxylate. 4-Carboxy-4-hydroxy-2-oxoadipate <=> (1E)-4-Oxobut-1-ene-1,2,4-tricarboxylate + H2O (R04478, EC 4.2.1.83). Catalysed by 4-oxalomesaconate hydratase: POD33_34110.
N-Acetyl-D-galactosaminyl-(N-acetylneuraminyl)-D-galactosyl-D-glucosylceramide <=> GM3. N-Acetyl-D-galactosaminyl-(N-acetylneuraminyl)-D-galactosyl-D-glucosylceramide + H2O <=> GM3 + N-Acetyl-D-galactosamine (R04586, EC 3.2.1.52). Catalysed by hexosaminidase: POD33_06520.
Phenylpropanoate <=> cis-3-(Carboxy-ethyl)-3,5-cyclo-hexadiene-1,2-diol. Phenylpropanoate + Oxygen + NADH + H+ <=> cis-3-(Carboxy-ethyl)-3,5-cyclo-hexadiene-1,2-diol + NAD+ (R06782, EC 1.14.12.19). Catalysed by 3-phenylpropionate/trans-cinnamate dioxygenase ferredoxin reductase component: POD33_02235; 3-phenylpropionate/trans-cinnamate dioxygenase ferredoxin component: POD33_01015.
5-Hydroxyindoleacetaldehyde <=> 5-Hydroxyindoleacetate. 5-Hydroxyindoleacetaldehyde + NAD+ + H2O <=> 5-Hydroxyindoleacetate + H+ + NADH (R04903, EC 1.2.1.3). Catalysed by aldehyde dehydrogenase (NAD+): POD33_26880.
Selenohomocysteine <=> L-Selenomethionine. Selenohomocysteine + 5-Methyltetrahydropteroyltri-L-glutamate <=> L-Selenomethionine + Tetrahydropteroyltri-L-glutamate (R09365, EC 2.1.1.13, 2.1.1.14). Catalysed by 5-methyltetrahydrofolate--homocysteine methyltransferase: metH; 5-methyltetrahydropteroyltriglutamate--homocysteine methyltransferase: metE.
GA2 <=> Lactosylceramide. GA2 + H2O <=> Lactosylceramide + N-Acetyl-D-galactosamine (R03492, EC 3.2.1.52). Catalysed by hexosaminidase: POD33_06520.
2',3'-Cyclic GMP <=> Guanosine 3'-phosphate. 2',3'-Cyclic GMP + H2O <=> Guanosine 3'-phosphate (R05135, EC 3.1.4.16). Catalysed by 2',3'-cyclic-nucleotide 2'-phosphodiesterase / 3'-nucleotidase: POD33_01665.
Guanosine 3'-phosphate <=> Guanosine. Guanosine 3'-phosphate + H2O <=> Guanosine + Orthophosphate (R02148, EC 3.1.3.6). Catalysed by 2',3'-cyclic-nucleotide 2'-phosphodiesterase / 3'-nucleotidase: POD33_01665.
trans-3-Chloroacrylic acid <=> trans-3-Chloroallyl aldehyde. trans-3-Chloroallyl aldehyde + H2O <=> trans-3-Chloroacrylic acid + 2 H+ (R05237, EC 1.2.1.3). Catalysed by aldehyde dehydrogenase (NAD+): POD33_26880.
trans-3-Chloroallyl aldehyde <=> trans-3-Chloro-2-propene-1-ol. trans-3-Chloro-2-propene-1-ol + NAD+ <=> trans-3-Chloroallyl aldehyde + NADH + H+ (R05233, EC 1.1.1.1). Catalysed by S-(hydroxymethyl)glutathione dehydrogenase / alcohol dehydrogenase: POD33_26885; acetaldehyde dehydrogenase / alcohol dehydrogenase: adhE.
cis-3-Chloroacrylic acid <=> cis-3-Chloroallyl aldehyde. cis-3-Chloroallyl aldehyde + H2O <=> cis-3-Chloroacrylic acid + 2 H+ (R05238, EC 1.2.1.3). Catalysed by aldehyde dehydrogenase (NAD+): POD33_26880.
cis-3-Chloroallyl aldehyde <=> cis-3-Chloro-2-propene-1-ol. cis-3-Chloro-2-propene-1-ol + NAD+ <=> cis-3-Chloroallyl aldehyde + NADH + H+ (R05234, EC 1.1.1.1). Catalysed by S-(hydroxymethyl)glutathione dehydrogenase / alcohol dehydrogenase: POD33_26885; acetaldehyde dehydrogenase / alcohol dehydrogenase: adhE.
Chloroacetic acid <=> Chloroacetaldehyde. Chloroacetaldehyde + NAD+ + H2O <=> Chloroacetic acid + NADH + H+ (R05286, EC 1.2.1.3). Catalysed by aldehyde dehydrogenase (NAD+): POD33_26880.
cis-2-Chloro-4-carboxymethylenebut-2-en-1,4-olide <=> 2-Chloromaleylacetate. cis-2-Chloro-4-carboxymethylenebut-2-en-1,4-olide + H2O <=> 2-Chloromaleylacetate (R05511, EC 3.1.1.45). Catalysed by carboxymethylenebutenolidase: POD33_19395.
Cobalt-precorrin 3 <=> Cobalt-precorrin 4. Cobalt-precorrin 3 + S-Adenosyl-L-methionine <=> Cobalt-precorrin 4 + S-Adenosyl-L-homocysteine (R05809, EC 2.1.1.131). Catalysed by cobalt-precorrin 5A hydrolase / cobalt-factor III methyltransferase / precorrin-3B C17-methyltransferase: cobJ.
4-Fluoromuconolactone <=> 2-Maleylacetate. 4-Fluoromuconolactone + H2O <=> 2-Maleylacetate + Hydrofluoric acid (R08121, EC 3.1.1.45). Catalysed by carboxymethylenebutenolidase: POD33_19395.
7,9,12-Decaketide intermediate 4 <=> 7,9,12-Decaketide intermediate 5. 7,9,12-Decaketide intermediate 4 + NADPH + H+ <=> 7,9,12-Decaketide intermediate 5 + NADP+ (R09264, EC 1.1.1.-). Catalysed by ketoreductase: fabG.
(S)-2-Aminobutanoate <=> 2-Oxobutanoate. (S)-2-Aminobutanoate + 2-Oxoglutarate <=> 2-Oxobutanoate + L-Glutamate (R10991, EC 2.6.1.42). Catalysed by branched-chain amino acid aminotransferase: POD33_27845.
(S)-2-Aminobutanoate <=> gamma-L-Glutamyl-L-2-aminobutyrate. ATP + L-Glutamate + (S)-2-Aminobutanoate <=> ADP + Orthophosphate + gamma-L-Glutamyl-L-2-aminobutyrate (R10993, EC 6.3.2.2). Catalysed by glutamate---cysteine ligase: egtA.
Bilirubin <=> Biliverdin. Bilirubin + Oxidised coenzyme F420-(gamma-Glu)n <=> Biliverdin + Reduced coenzyme F420-(gamma-Glu)n (R12481, EC 1.3.98.-). Catalysed by F420H(2)-dependent biliverdin reductase: POD33_11130.

Other genes on the map:
atpB (POD33_20100): F-type H+-transporting ATPase subunit a [K02108]
atpE (POD33_20105): F-type H+-transporting ATPase subunit c [K02110]
atpA (POD33_20120): F-type H+/Na+-transporting ATPase subunit alpha [K02111; EC 7.1.2.2, 7.2.2.1]
atpD (POD33_20130): F-type H+/Na+-transporting ATPase subunit beta [K02112; EC 7.1.2.2, 7.2.2.1]
POD33_20135: F0F1 ATP synthase subunit epsilon [K02114]
POD33_35580: ATP synthase subunit C [K02124]
ctaD (POD33_26590): cytochrome c oxidase subunit I [K02274; EC 7.1.1.9]
coxB (POD33_02495): cytochrome c oxidase subunit II [K02275; EC 7.1.1.9]
mrdA (POD33_05395): penicillin-binding protein 2 [K05515; EC 3.4.16.4]

Modules complete in this genome:
Valine/isoleucine biosynthesis, pyruvate => valine / 2-oxobutanoate => isoleucine (M00019)
C10-C20 isoprenoid biosynthesis, bacteria (M00364)
C10-C20 isoprenoid biosynthesis, archaea (M00365)
Histidine biosynthesis, PRPP => histidine (M00026)
Ornithine biosynthesis, glutamate => ornithine (M00028)
De novo purine biosynthesis, PRPP + glutamine => IMP (M00048)
Adenine ribonucleotide biosynthesis, IMP => ADP,ATP (M00049)
Ectoine biosynthesis, aspartate => ectoine (M00033)
beta-Oxidation, acyl-CoA synthesis (M00086)
NADH:quinone oxidoreductase, prokaryotes (M00144)
Succinate dehydrogenase, prokaryotes (M00149)
Citrate cycle, first carbon oxidation, oxaloacetate => 2-oxoglutarate (M00010)
Citrate cycle, second carbon oxidation, 2-oxoglutarate => oxaloacetate (M00011)
Glyoxylate cycle (M00012)
Glycolysis, core module involving three-carbon compounds (M00002)
Gluconeogenesis, oxaloacetate => fructose-6P (M00003)
Pentose phosphate pathway, oxidative phase, glucose-6P => ribulose-5P (M00006)
Glycolysis (Embden-Meyerhof pathway), glucose => pyruvate (M00001)
Pantothenate biosynthesis, valine/L-aspartate => pantothenate (M00119)
Pentose phosphate pathway, non-oxidative phase, fructose-6P => ribose-5P (M00007)
Proline biosynthesis, glutamate => proline (M00015)
Lysine biosynthesis, succinyl-DAP pathway, aspartate => lysine (M00016)
Coenzyme A biosynthesis, pantothenate => CoA (M00120)
Cobalamin biosynthesis, cobyrinate a,c-diamide => cobalamin (M00122)
Biotin biosynthesis, pimeloyl-ACP/CoA => biotin (M00123)
C5 isoprenoid biosynthesis, non-mevalonate pathway (M00096)
Assimilatory sulfate reduction, sulfate => H2S (M00176)
Cytochrome c oxidase, prokaryotes (M00155)
UDP-Glc biosynthesis, Glc => UDP-Glc (M00549)
Glycine cleavage system (M00621)
Galactose degradation, Leloir pathway, galactose => alpha-D-glucose-1P (M00632)
UDP-Gal biosynthesis, Gal => UDP-Gal (M00554)
Dissimilatory nitrate reduction, nitrate => ammonia (M00530)
Isoleucine biosynthesis, threonine => 2-oxobutanoate => isoleucine (M00570)
F-type ATPase, prokaryotes and chloroplasts (M00157)
Phosphate acetyltransferase-acetate kinase pathway, acetyl-CoA => acetate (M00579)
Leucine biosynthesis, 2-oxoisovalerate => 2-oxoisocaproate (M00432)
beta-Oxidation (M00087)
Phosphatidylethanolamine (PE) biosynthesis, PA => PS => PE (M00093)
Arginine biosynthesis, ornithine => arginine (M00844)
dTDP-L-Rha biosynthesis, Glc-1P => dTDP-L-Rha (M00793)
Lipoic acid biosynthesis, plants and bacteria, octanoyl-ACP => dihydrolipoyl-E2/H (M00881)
Pyrimidine deoxyribonucleotide biosynthesis, UDP => dTTP (M00938)
Proline metabolism (M00972)
UDP-GlcNAc biosynthesis, prokaryotes, Fru-6P => UDP-GlcNAc (M00909)
Pyridoxal phosphate biosynthesis, R5P + glyceraldehyde-3P + glutamine => pyridoxal-P (M00916)
UDP-MurNAc biosynthesis, Fru-6P => UDP-MurNAc (M00995)
Ornithine-ammonia cycle (M00978)
GDP-Man biosynthesis, Fru-6P => GDP-Man (M01000)
